A KEGG organism pathway
Organism: Candidate division TM6 bacterium GW2011_GWF2_28_16 (Prokaryotes > Bacteria > Bacteria incertae sedis > Bacteria candidate phyla)
Genes are placed on KEGG's reference pathway by orthology. The organism may not use every step.
Only part of this genome's gene assignments is listed here.

Reactions:
- di-trans,poly-cis-Undecaprenyl diphosphate => di-trans,poly-cis-Undecaprenyl phosphate. di-trans,poly-cis-Undecaprenyl diphosphate + H2O <=> di-trans,poly-cis-Undecaprenyl phosphate + Orthophosphate (R05627, EC 3.6.1.27). Catalysed by undecaprenyl-diphosphatase: bacA (US01_C0001G0281).
- UDP-N-acetyl-D-glucosamine + di-trans,poly-cis-Undecaprenyl phosphate => N-Acetyl-alpha-D-glucosaminyl-diphospho-ditrans,octacis-undecaprenol. UDP-N-acetyl-D-glucosamine + di-trans,poly-cis-Undecaprenyl phosphate <=> N-Acetyl-alpha-D-glucosaminyl-diphospho-ditrans,octacis-undecaprenol + UMP (R12859, EC 2.7.8.33). Catalysed by UDP-GlcNAc:undecaprenyl-phosphate/decaprenyl-phosphate GlcNAc-1-phosphate transferase: US01_C0001G0413.
- N-Acetyl-alpha-D-glucosaminyl-diphospho-ditrans,octacis-undecaprenol + UDP-N-acetyl-D-mannosamine => N-Acetyl-beta-D-mannosaminyl-(1->4)-N-acetyl-alpha-D-glucosaminyl-diphospho-ditrans,octacis-undecaprenol. UDP-N-acetyl-D-mannosamine + N-Acetyl-alpha-D-glucosaminyl-diphospho-ditrans,octacis-undecaprenol <=> N-Acetyl-beta-D-mannosaminyl-(1->4)-N-acetyl-alpha-D-glucosaminyl-diphospho-ditrans,octacis-undecaprenol + UDP (R06129, EC 2.4.1.187). Catalysed by N-acetylglucosaminyldiphosphoundecaprenol N-acetyl-beta-D-mannosaminyltransferase: US01_C0001G0088, US01_C0001G0884.
- UDP-D-glucose + 1,2-Diacyl-sn-glycerol => beta-Glc-DAG. UDP-D-glucose + 1,2-Diacyl-sn-glycerol <=> UDP + beta-Glc-DAG (R12898, EC 2.4.1.315). Catalysed by processive 1,2-diacylglycerol beta-glucosyltransferase: US01_C0001G0059.
- UDP-D-glucose + beta-Glc-DAG => Glc2-DAG. UDP-D-glucose + beta-Glc-DAG <=> UDP + Glc2-DAG (R12899, EC 2.4.1.315). Catalysed by processive 1,2-diacylglycerol beta-glucosyltransferase: US01_C0001G0059.
- UDP-D-glucose + 1,2-Diacyl-sn-glycerol => alpha-Glc-DAG. UDP-D-glucose + 1,2-Diacyl-sn-glycerol <=> UDP + alpha-Glc-DAG (R12902, EC 2.4.1.337). Catalysed by 1,2-diacylglycerol 3-alpha-glucosyltransferase: US01_C0001G0374.

This pathway is Teichoic acid biosynthesis - Candidate division TM6 bacterium GW2011_GWF2_28_16.
KEGG pathway tmg00552
Class: Metabolism > Glycan biosynthesis and metabolism
